A KEGG organism pathway
Organism: Massilia sp. NR 4-1 (Prokaryotes > Bacteria > Betaproteobacteria > Massilia)
The steps and any description are KEGG's general ones. This genome's genes are matched to them by orthology.

Reaction sequence 1:
1) Pimeloyl-[acyl-carrier protein] => 8-Amino-7-oxononanoate. Pimeloyl-[acyl-carrier protein] + L-Alanine <=> 8-Amino-7-oxononanoate + Acyl-carrier protein + CO2 (R10124, EC 2.3.1.47). Catalysed by 8-amino-7-oxononanoate synthase: ACZ75_07120, ACZ75_19580.
2) New starting compound: Pimeloyl-CoA => 8-Amino-7-oxononanoate. Pimeloyl-CoA + L-Alanine <=> 8-Amino-7-oxononanoate + CoA + CO2 (R03210, EC 2.3.1.47). Catalysed by 8-amino-7-oxononanoate synthase: ACZ75_07120, ACZ75_19580.
3) 8-Amino-7-oxononanoate => 7,8-Diaminononanoate. S-Adenosyl-L-methionine + 8-Amino-7-oxononanoate <=> S-Adenosyl-4-methylthio-2-oxobutanoate + 7,8-Diaminononanoate (R03231, EC 2.6.1.62). Catalysed by adenosylmethionine---8-amino-7-oxononanoate aminotransferase: ACZ75_19585.
4) 7,8-Diaminononanoate => Dethiobiotin. ATP + 7,8-Diaminononanoate + CO2 <=> ADP + Orthophosphate + Dethiobiotin (R03182, EC 6.3.3.3). Catalysed by dethiobiotin synthetase: ACZ75_19575.
5) Dethiobiotin => Biotin. Dethiobiotin + Sulfur donor + 2 S-Adenosyl-L-methionine + 2 e- + 2 H+ <=> Biotin + 2 L-Methionine + 2 5'-Deoxyadenosine (R01078, EC 2.8.1.6). Catalysed by biotin synthase: ACZ75_19570.

Reaction sequence 2 (genes listed for only part of it):
1) Malonyl-[acyl-carrier protein] => Malonyl-[acp] methyl ester. S-Adenosyl-L-methionine + Malonyl-[acyl-carrier protein] <=> S-Adenosyl-L-homocysteine + Malonyl-[acp] methyl ester (R09543, EC 2.1.1.197). Catalysed by malonyl-CoA O-methyltransferase: ACZ75_14335.
2) Malonyl-[acp] methyl ester => 3-Ketoglutaryl-[acp] methyl ester. Malonyl-[acp] methyl ester + Malonyl-[acyl-carrier protein] <=> 3-Ketoglutaryl-[acp] methyl ester + CO2 + Acyl-carrier protein (R10115, EC 2.3.1.179, 2.3.1.41). Catalysed by 3-oxoacyl-[acyl-carrier-protein] synthase I: ACZ75_26410; 3-oxoacyl-[acyl-carrier-protein] synthase II: ACZ75_26425, ACZ75_19130, ACZ75_01690.
3) 3-Ketoglutaryl-[acp] methyl ester => 3-Hydroxyglutaryl-[acp] methyl ester. 3-Ketoglutaryl-[acp] methyl ester + NADPH + H+ <=> 3-Hydroxyglutaryl-[acp] methyl ester + NADP+ (R10116, EC 1.1.1.100). Catalysed by 3-oxoacyl-[acyl-carrier protein] reductase: ACZ75_14200, fabG (ACZ75_26420), fabG (ACZ75_01680), ACZ75_11270.
4) 3-Hydroxyglutaryl-[acp] methyl ester => Enoylglutaryl-[acp] methyl ester. 3-Hydroxyglutaryl-[acp] methyl ester <=> Enoylglutaryl-[acp] methyl ester + H2O (R10117, EC 4.2.1.59). Catalysed by 3-hydroxyacyl-[acyl-carrier-protein] dehydratase: fabZ (ACZ75_03585).
5) Enoylglutaryl-[acp] methyl ester => Glutaryl-[acp] methyl ester. Enoylglutaryl-[acp] methyl ester + NADPH + H+ <=> Glutaryl-[acp] methyl ester + NADP+ (R10118, EC 1.3.1.10). Catalysed by enoyl-[acyl-carrier protein] reductase I: ACZ75_13025, ACZ75_09415.
6) Glutaryl-[acp] methyl ester => 3-Ketopimeloyl-[acp] methyl ester. Glutaryl-[acp] methyl ester + Malonyl-[acyl-carrier protein] <=> 3-Ketopimeloyl-[acp] methyl ester + CO2 + Acyl-carrier protein (R10119, EC 2.3.1.179, 2.3.1.41). Catalysed by 3-oxoacyl-[acyl-carrier-protein] synthase I: ACZ75_26410; 3-oxoacyl-[acyl-carrier-protein] synthase II: ACZ75_26425, ACZ75_19130, ACZ75_01690.
7) 3-Ketopimeloyl-[acp] methyl ester => 3-Hydroxypimeloyl-[acp] methyl ester. 3-Ketopimeloyl-[acp] methyl ester + NADPH + H+ <=> 3-Hydroxypimeloyl-[acp] methyl ester + NADP+ (R10120, EC 1.1.1.100). Catalysed by 3-oxoacyl-[acyl-carrier protein] reductase: ACZ75_14200, fabG, ACZ75_11270.
8) 3-Hydroxypimeloyl-[acp] methyl ester => Enoylpimeloyl-[acp] methyl ester. 3-Hydroxypimeloyl-[acp] methyl ester <=> Enoylpimeloyl-[acp] methyl ester + H2O (R10121, EC 4.2.1.59). Catalysed by 3-hydroxyacyl-[acyl-carrier-protein] dehydratase: fabZ.
9) Enoylpimeloyl-[acp] methyl ester => Pimeloyl-[acyl-carrier protein] methyl ester. Enoylpimeloyl-[acp] methyl ester + NADPH + H+ <=> Pimeloyl-[acyl-carrier protein] methyl ester + NADP+ (R10122, EC 1.3.1.10). Catalysed by enoyl-[acyl-carrier protein] reductase I: ACZ75_13025, ACZ75_09415.
10) Pimeloyl-[acyl-carrier protein] methyl ester => Pimeloyl-[acyl-carrier protein]. Reaction R09725. No gene is listed for this step.

Further reactions:
* 8-Amino-7-(carboxyamino)nonanoate => Dethiobiotin. 8-Amino-7-(carboxyamino)nonanoate + ATP <=> Dethiobiotin + ADP + Orthophosphate (R12934, EC 6.3.3.3). Catalysed by dethiobiotin synthetase: ACZ75_19575.
* Biotin => Biotinyl-5'-AMP. ATP + Biotin <=> Diphosphate + Biotinyl-5'-AMP (R01074, EC 6.3.4.15). Catalysed by BirA family transcriptional regulator, biotin operon repressor / biotin---[acetyl-CoA-carboxylase] ligase: ACZ75_14970.
* Biotinyl-5'-AMP => Holo-[carboxylase]. Biotinyl-5'-AMP + Apo-[carboxylase] <=> AMP + Holo-[carboxylase] (R05145, EC 6.3.4.15). Catalysed by BirA family transcriptional regulator, biotin operon repressor / biotin---[acetyl-CoA-carboxylase] ligase: ACZ75_14970.

Name of this pathway: Biotin metabolism - Massilia sp. NR 4-1
KEGG pathway mnr00780
Class: Metabolism > Metabolism of cofactors and vitamins

Modules complete in this genome:
* Biotin biosynthesis, pimeloyl-ACP/CoA => biotin (M00123)
